Cardiolipin Biosynthesis CL(10:0/i-24:0/25:0/a-25:0) (PW184105)

Organism: Homo sapiens
Category: Metabolic

Summary
Cardiolipin (CL) is an important component of the inner mitochondrial membrane where it constitutes about 20% of the total lipid composition. It is essential for the optimal function of numerous enzymes that are involved in mitochondrial energy metabolism (Wikipedia). Cardiolipin biosynthesis occurs mainly in the mitochondria, but there also exists an alternative synthesis route for CDP-diacylglycerol that takes place in the endoplasmic reticulum. This second route may supplement this pathway. All membrane-localized enzymes are coloured dark green in the image. First, dihydroxyacetone phosphate (or glycerone phosphate) from glycolysis is used by the cytosolic enzyme glycerol-3-phosphate dehydrogenase [NAD(+)] to synthesize sn-glycerol 3-phosphate. Second, the mitochondrial outer membrane enzyme glycerol-3-phosphate acyltransferase esterifies an acyl-group to the sn-1 position of sn-glycerol 3-phosphate to form 1-acyl-sn-glycerol 3-phosphate (lysophosphatidic acid or LPA). Third, the enzyme 1-acyl-sn-glycerol-3-phosphate acyltransferase converts LPA into phosphatidic acid (PA or 1,2-diacyl-sn-glycerol 3-phosphate) by esterifying an acyl-group to the sn-2 position of the glycerol backbone. PA is then transferred to the inner mitochondrial membrane to continue cardiolipin synthesis. Fourth, magnesium-dependent phosphatidate cytidylyltransferase catalyzes the conversion of PA into CDP-diacylglycerol. Fifth, CDP-diacylglycerol--glycerol-3-phosphate 3-phosphatidyltransferase synthesizes phosphatidylglycerophosphate (PGP). Sixth, phosphatidylglycerophosphatase and protein-tyrosine phosphatase dephosphorylates PGP to form phosphatidylglycerol (PG). Last, cardiolipin synthase catalyzes the synthesis of cardiolipin by transferring a phosphatidyl group from a second CDP-diacylglycerol to PG. It requires a divalent metal cation cofactor.

Reactions among these elements
1. Dihydroxyacetone phosphate + NADH => Glycerol 3-phosphate + NAD; catalyst: Glycerol-3-phosphate dehydrogenase [NAD(+)], cytoplasmic (GPD1)
2. Decanoyl-CoA + Glycerol 3-phosphate => Coenzyme A + LysoPA(10:0/0:0); catalyst: Glycerol-3-phosphate acyltransferase (GPAM), glycerol-3-phosphate acyltransferase
3. LysoPA(10:0/0:0) + Isotetracosanoyl-CoA => Coenzyme A + PA(10:0/i-24:0); catalyst: 1-Acyl-sn-glycerol-3-phosphate acyltransferase epsilon

Proteins
Glycerol-3-phosphate dehydrogenase [NAD(+)], cytoplasmic (GPD1, P21695); 1-Acyl-sn-glycerol-3-phosphate acyltransferase epsilon (AGPAT5, Q9NUQ2); Phosphatidate cytidylyltransferase 2 (CDS2, O95674); CDP-diacylglycerol--glycerol-3-phosphate 3-phosphatidyltransferase, mitochondrial (PGS1, Q32NB8); Phosphatidylglycerophosphatase and protein-tyrosine phosphatase 1 (PTPMT1, Q8WUK0); Glycerol-3-phosphate acyltransferase

Genes in the diagram
GPAM

Metabolites
Coenzyme A; Cytidine monophosphate; Cytidine triphosphate; Decanoyl-CoA; Dihydroxyacetone phosphate; Glycerol 3-phosphate; Hydrogen Ion; Isotetracosanoyl-CoA; LysoPA(10:0/0:0); NAD; NADH; PA(10:0/i-24:0); PG(16:0/16:0); Phosphate; Pyrophosphate; Water

References
PMID 16678169, PMID 21173190, PMID 22409430, PMID 18238778, PMID 16460752